290052.5 (emmamglass/ProbioticsAndWomensHealth): Terpenoid backbone biosynthesis
Organism: Acetivibrio ethanolgignens
12 reactions and 13 genes.
The model file names no subsystems; reactions are grouped by the subsystem or pathway that their identifiers have in BiGG, VMH, KEGG or MetaCyc, so a group may be only a fragment of its pathway.
The model names genes by KEGG entries, such as rgn:RGna_17125. These are probably homologs, not this organism's own genes.

1. 1-Deoxy-D-xylulose-5-phosphate isomeroreductase, EC 1.1.1.267
   2-C-methyl-D-erythritol4-phosphate + NADP <=> 1-deoxy-D-xylulose5-phosphate + NADPH + H+  (cytosol)
   Genes: rgn:RGna_17125

2. 2-C-methyl-D-erythritol 2,4-cyclodiphosphate synthase, EC 4.6.1.12
   2-C-methyl-D-erythritol2-4-cyclodiphosphate + CMP => 2-phospho-4--cytidine5-diphospho-2-C-methyl-D-erythritol  (cytosol)
   Genes: cpe:CPE2316

3. Cdp-Me Kinase, EC 2.7.1.148
   4--cytidine5-diphospho-2-C-methyl-D-erythritol + ATP <=> ADP + H+ + 2-phospho-4--cytidine5-diphospho-2-C-methyl-D-erythritol  (cytosol)
   Genes: ert:EUR_20280

4. (E)-4-hydroxy-3-methylbut-2-en-1-yl-diphosphate:oxidized ferredoxin, EC 1.17.7.1
   2 H+ + 2-C-methyl-D-erythritol2-4-cyclodiphosphate + 2 Reducedferredoxin <=> H2O + 1-Hydroxy-2-methyl-2-butenyl 4-diphosphate + 2 Oxidizedferredoxin  (cytosol)
   Genes: rob:CK5_03010

5. (E)-4-hydroxy-3-methylbut-2-en-1-yl diphosphate reductase, EC 1.17.1.2
   1-Hydroxy-2-methyl-2-butenyl 4-diphosphate + NADH + H+ => H2O + NAD + DMAPP  (cytosol)
   Genes: sth:STH1670 or piv:NCTC13079_00754 or anr:Ana3638_16560

6. Isopentenylpyrophosphate Isomerase, EC 5.3.3.2
   Isopentenyldiphosphate <=> DMAPP  (cytosol)
   Genes: lge:C269_01430

7. (2E,6E)-farnesyl diphosphate synthetase, EC 2.5.1.1
   Isopentenyldiphosphate + DMAPP => PPi + H+ + Geranyldiphosphate  (cytosol)
   Genes: rho:RHOM_08835

8. (2E,6E)-farnesyl diphosphate synthase, EC 2.5.1.10
   Geranyldiphosphate + Isopentenyldiphosphate => Farnesyldiphosphate + PPi + H+  (cytosol)
   Genes: rho:RHOM_08835

9. Trans,Trans-Farnesyl-Diphosphate:Isopentenyl-Diphosphate Farnesyltranstransferase, EC 2.5.1.29
   Isopentenyldiphosphate + Farnesyldiphosphate => Geranylgeranyl diphosphate + PPi + H+  (cytosol)
   Genes: rho:RHOM_08835

10. Heppp Synthase, EC 2.5.1.30
   4 Isopentenyldiphosphate + Farnesyldiphosphate => all-trans-Heptaprenyl diphosphate + 4 PPi + 4 H+  (cytosol)
   Genes: abut:Ami103574_12375 or anr:Ana3638_03935 or sth:STH903

11. (E)-4-hydroxy-3-methylbut-2-en-1-yl diphosphate reductase, EC 1.17.1.2
   NADPH + H+ + 1-Hydroxy-2-methyl-2-butenyl 4-diphosphate => H2O + NADP + Isopentenyldiphosphate  (cytosol)
   Genes: sth:STH1670 or piv:NCTC13079_00754 or anr:Ana3638_16560

12. Di-Trans,Poly-Cis-Decaprenyl-Diphosphate:Isopentenyl-Diphosphate, EC 2.5.1.31
   7 Isopentenyldiphosphate + trans,trans,cis-Geranylgeranyl diphosphate => Bactoprenyl diphosphate + 7 PPi + 7 H+  (cytosol)
   Genes: anr:Ana3638_18165

Genes: anr:Ana3638_18165, lge:C269_01430, rgn:RGna_17125, sth:STH1670, piv:NCTC13079_00754, anr:Ana3638_16560, rho:RHOM_08835, cpe:CPE2316, abut:Ami103574_12375, anr:Ana3638_03935, sth:STH903, rob:CK5_03010, ert:EUR_20280